One subsystem of Roseburia intestinalis L1-82 (danielriosgarza/hungerGamesModel), a genome-scale metabolic model of Roseburia intestinalis: 11 reactions and 11 genes.

1. ATP phosphoribosyltransferase, EC 2.4.2.17
   ATP + 5-Phospho-alpha-D-ribose 1-diphosphate → Diphosphate + 1-(5-Phosphoribosyl)-ATP  (cytoplasm)
   Genes: 536231.75.peg.1997 and 536231.75.peg.1998

2. phosphoribosyl-ATP pyrophosphatase, EC 3.6.1.31
   Water + 1-(5-Phosphoribosyl)-ATP → proton + Diphosphate + 1-(5-Phosphoribosyl)-AMP  (cytoplasm)
   Genes: 536231.75.peg.2001

3. phosphoribosyl-AMP cyclohydrolase, EC 3.5.4.19
   Water + 1-(5-Phosphoribosyl)-AMP → 1-(5-Phosphoribosyl)-5-[(5-phosphoribosylamino)methylideneamino]imidazole-4-carboxamide  (cytoplasm)
   Genes: 536231.75.peg.2001

4. 1-(5-phosphoribosyl)-5-[(5-phosphoribosylamino)methylideneamino)imidazole-4-carboxamide isomerase, EC 5.3.1.16
   1-(5-Phosphoribosyl)-5-[(5-phosphoribosylamino)methylideneamino]imidazole-4-carboxamide ⇌ 5-[(5-phospho-1-deoxyribulos-1-ylamino)methylideneamino]-1-(5-phosphoribosyl)imidazole-4-carboxamide  (cytoplasm)
   Genes: 536231.75.peg.3078

5. Imidazole-glycerol-3-phosphate synthase, EC 2.4.2.-, 4.1.3.-, 4.3.2.
   L-glutamine + 5-[(5-phospho-1-deoxyribulos-1-ylamino)methylideneamino]-1-(5-phosphoribosyl)imidazole-4-carboxamide → 5-Amino-1-(5-Phospho-D-ribosyl)imidazole-4-carboxamide + D-erythro-1-(Imidazol-4-yl)glycerol 3-phosphate + L-glutamate(1-) + proton  (cytoplasm)
   Genes: 536231.75.peg.3876 or 536231.75.peg.3272

6. imidazoleglycerol-phosphate dehydratase, EC 4.2.1.19
   D-erythro-1-(Imidazol-4-yl)glycerol 3-phosphate → Water + 3-(Imidazol-4-yl)-2-oxopropyl phosphate  (cytoplasm)
   Genes: 536231.75.peg.2000

7. Histidinol-phosphate aminotransferase (EC 2.6.1.9)
   2-Oxoglutarate + L-Histidinol phosphate ⇌ L-glutamate(1-) + 3-(Imidazol-4-yl)-2-oxopropyl phosphate  (cytoplasm)
   Genes: 536231.75.peg.1264 or 536231.75.peg.4128

8. histidinol-phosphatase, EC 3.1.3.15
   Water + L-Histidinol phosphate → L-Histidinol + hydrogenphosphate  (cytoplasm)
   Genes: 536231.75.peg.1357

9. histidinol dehydrogenase, EC 1.1.1.23
   Water + L-Histidinol + 2 Nicotinamide adenine dinucleotide → 3 proton + L-histidine + 2 Nicotinamide adenine dinucleotide - reduced  (cytoplasm)
   Genes: 536231.75.peg.1999

10. L-histidinol:NAD+ oxidoreductase
   L-Histidinol + Nicotinamide adenine dinucleotide ⇌ proton + L-Histidinal + Nicotinamide adenine dinucleotide - reduced  (cytoplasm)
   Genes: 536231.75.peg.1999

11. L-histidinal:NAD+ oxidoreductase
   Water + L-Histidinal + Nicotinamide adenine dinucleotide → 2 proton + L-histidine + Nicotinamide adenine dinucleotide - reduced  (cytoplasm)
   Genes: 536231.75.peg.1999

Genes: 536231.75.peg.1997, 536231.75.peg.1998, 536231.75.peg.1999, 536231.75.peg.1357, 536231.75.peg.1264, 536231.75.peg.4128, 536231.75.peg.3876, 536231.75.peg.3272, 536231.75.peg.2000, 536231.75.peg.2001, 536231.75.peg.3078

Subsystem: Histidine metabolism